A KEGG organism pathway
Organism: Brucella canis Oliveri (Prokaryotes > Bacteria > Alphaproteobacteria > Brucella)
Projected from a reference pathway through KEGG orthologs, so not all of it need apply to this organism.

[Reaction sequence 1 (genes listed for only part of it)]
1) D-Galactose <=> alpha-D-Galactose (R10619, EC 5.1.3.3). Catalysed by aldose 1-epimerase: galM (BCOUA_I0857).
2) alpha-D-Galactose => alpha-D-Galactose 1-phosphate. Reaction R01092. No gene is listed for this step.
3) alpha-D-Galactose 1-phosphate + UDP-glucose <=> UDP-alpha-D-galactose + D-Glucose 1-phosphate. Reaction R00955. No gene is listed for this step.
4) UDP-alpha-D-galactose <=> UDP-glucose. UDP-glucose <=> UDP-alpha-D-galactose (R00291, EC 5.1.3.2). Catalysed by UDP-glucose 4-epimerase: galE-1 (BCOUA_I1066).

[Further reactions]
  2-Dehydro-3-deoxy-D-galactonate => 2-Dehydro-3-deoxy-6-phospho-D-galactonate. ATP + 2-Dehydro-3-deoxy-D-galactonate <=> ADP + 2-Dehydro-3-deoxy-6-phospho-D-galactonate (R03387, EC 2.7.1.58). Catalysed by 2-dehydro-3-deoxygalactonokinase: dgoK (BCOUA_II0939).
  2-Dehydro-3-deoxy-6-phospho-D-galactonate => D-Glyceraldehyde 3-phosphate. 2-Dehydro-3-deoxy-6-phospho-D-galactonate <=> Pyruvate + D-Glyceraldehyde 3-phosphate (R01064, EC 4.1.2.21). Catalysed by 2-dehydro-3-deoxyphosphogalactonate aldolase: BCOUA_II0938.
  D-Galactose => D-Galactono-1,4-lactone. D-Galactose + NAD+ <=> D-Galactono-1,4-lactone + NADH + H+ (R01094, EC 1.1.1.48). Catalysed by D-galactose 1-dehydrogenase: BCOUA_II0941.
  D-Galactose => D-Galactono-1,4-lactone. D-Galactose + NADP+ <=> D-Galactono-1,4-lactone + NADPH + H+ (R01097, EC 1.1.1.48). Catalysed by D-galactose 1-dehydrogenase: BCOUA_II0941.
  alpha-D-Glucose <=> alpha-D-Glucose 6-phosphate. ATP + alpha-D-Glucose <=> ADP + alpha-D-Glucose 6-phosphate (R01786, EC 2.7.1.2). Catalysed by glucokinase: glk (BCOUA_II1049).
  D-Glucose 1-phosphate <=> UDP-glucose. UTP + D-Glucose 1-phosphate <=> Diphosphate + UDP-glucose (R00289, EC 2.7.7.9). Catalysed by UTP--glucose-1-phosphate uridylyltransferase: galU (BCOUA_II0071).
  D-Glucose 1-phosphate <=> alpha-D-Glucose 6-phosphate (R00959, EC 5.4.2.2). Catalysed by phosphoglucomutase: pgm (BCOUA_I0058).

Name of this pathway: Galactose metabolism - Brucella canis Oliveri
KEGG pathway bol00052
Class: Metabolism > Carbohydrate metabolism
